61648.5 (emmamglass/ProbioticsAndWomensHealth): Valine, leucine and isoleucine degradation
Organism: Kluyvera intermedia
18 reactions and 16 genes.
The model file names no subsystems; reactions are grouped by the subsystem or pathway that their identifiers have in BiGG, VMH, KEGG or MetaCyc, so a group may be only a fragment of its pathway.
Identifiers like vim:GWK91_03020 are KEGG genes, often of other species, which seem to stand in for this genome's matching genes.

- Isovaleryl-CoA + FAD ⇌ Dimethylacryloyl-CoA + FADH2 in the cytosol. Isovaleryl-Coa Dehydrogenase (EC 1.3.8.4, 1.3.99.10, 1.3.99.3), encoded by vim:GWK91_03020 or rue:DT065_03685.
- H2O + Dimethylacryloyl-CoA ⇌ 3-Hydroxyisovaleryl-CoA in the cytosol. Enoyl-Coa Hydratase, 3-Hydroxyisovaleryl-Coa Forming (EC 4.2.1.17), encoded by dex:HWD60_13890 or kin:AB182_23945 or kin:AB182_06685.
- Methacrylyl-CoA + H2O ⇌ (S)-3-Hydroxyisobutyryl-CoA in the cytosol. (S)-3-Hydroxyisobutyryl-CoA hydro-lyase (EC 4.2.1.17), encoded by dex:HWD60_13890 or kin:AB182_23945 or kin:AB182_06685.
- 2-methyl-3-hydroxy-butyryl-CoA ⇌ Tiglyl-CoA + H2O in the cytosol. Unsaturated Acyl-Coa Hydratase (EC 4.2.1.17), encoded by dex:HWD60_13890 or kin:AB182_23945 or kin:AB182_06685.
- L-Valine + 2-Oxoglutarate ⇌ L-Glutamate + 3-Methyl-2-oxobutanoate in the cytosol. Valine Transaminase (EC 2.6.1.42, 2.6.1.6), encoded by kin:AB182_24335.
- L-Isoleucine + 2-Oxoglutarate ⇌ L-Glutamate + 3MOP in the cytosol. Isoleucine Transaminase (EC 2.6.1.42), encoded by kin:AB182_24335.
- L-Leucine + 2-Oxoglutarate ⇌ L-Glutamate + 4MOP in the cytosol. BRANCHED-CHAINAMINOTRANSFERLEU-RXN (EC 2.6.1.42, 2.6.1.6, 2.6.1.67), encoded by kin:AB182_24335.
- TPP + 4MOP + H+ ⇌ 3-Methyl-1-hydroxybutyl-TPP + CO2 in the cytosol. 3-methyl-2-oxobutanoate dehydrogenase, 4-Methyl-2-oxopentanoate transforming (EC 1.2.4.4), encoded by sta:STHERM_c19760.
- L-Leucine + H2O + NAD ⇌ 4MOP + NADH + NH3 + H+ in the cytosol. L-leucine:NAD+ oxidoreductase(deaminating) (EC 1.4.1.9), encoded by blas:BSY18_22.
- TPP + H+ + 3MOP ⇌ 2-Methyl-1-hydroxybutyl-TPP + CO2 in the cytosol. 3-methyl-2-oxobutanoate dehydrogenase, 3-Methyl-2-oxopentanoate transforming (EC 1.2.4.4), encoded by sta:STHERM_c19760.
- TPP + H+ + 3-Methyl-2-oxobutanoate ⇌ CO2 + 2-Methyl-1-hydroxypropyl-TPP in the cytosol. 3-methyl-2-oxobutanoate dehydrogenase (EC 1.2.4.4), encoded by sta:STHERM_c19760.
- 2-Methyl-1-hydroxypropyl-TPP + Lipoamide ⇌ TPP + S-(2-Methylpropionyl)-dihydrolipoamide in the cytosol. 3-methyl-2-oxobutanoate dehydrogenase, 2-Methyl-1-hydroxypropyl-ThPP transforming (EC 1.2.4.4), encoded by sta:STHERM_c19760.
- H2O + NAD + L-Valine ⇌ NADH + NH3 + H+ + 3-Methyl-2-oxobutanoate in the cytosol. L-Valine:NAD+ oxidoreductase(deaminating) (EC 1.4.1.-, 1.4.1.23, 1.4.1.9), encoded by blas:BSY18_22.
- 3-Oxo-2-methylpropanoate + H2O + NAD ⇌ Methylmalonate + NADH + 2 H+ in the cytosol. (S)-Methylmalonate semialdehyde:NAD+ oxidoreductase (EC 1.2.1.3), encoded by kin:AB182_11770 or sld:T261_0279.
- NAD + 2-methyl-3-hydroxy-butyryl-CoA ⇌ 2-Methylacetoacetyl-CoA + NADH + H+ in the cytosol. (2S,3S)-3-hydroxy-2-methylbutanoyl-CoA:NAD+ oxidoreductase (EC 1.1.1.178, 1.1.1.35), encoded by kin:AB182_23945 or kin:AB182_06685.
- CoA + 2-Methylacetoacetyl-CoA ⇌ Acetyl-CoA + Propionyl-CoA in the cytosol. Acetyl-Coa C-Acyltransferase (EC 2.3.1.16, 2.3.1.9), encoded by mety:MRY16398_53970 or kin:AB182_06680.
- (2R)-3-hydroxy-2-methylpropanoate + NAD ⇌ (2S)-2-methyl-3-oxopropanoate + NADH + H+ in the cytosol. 3-Hydroxy-2-methylpropanoate:NAD+ oxidoreductase (EC 1.1.1.31, 1.1.1.35), encoded by kin:AB182_23945 or nen:NCHU2750_39990 or now:GBF35_33965 or agg:C1N71_08175 or kin:AB182_06685.
- L-methylmalonyl-CoA ⇌ Succinyl-CoA in the cytosol. (R)-Methylmalonyl-Coa Coa-Carbonylmutase (EC 5.4.99.2), encoded by lis:LIL_20263.

Genes: vim:GWK91_03020, rue:DT065_03685, dex:HWD60_13890, kin:AB182_23945, kin:AB182_06685, sta:STHERM_c19760, kin:AB182_24335, kin:AB182_11770, sld:T261_0279, nen:NCHU2750_39990, now:GBF35_33965, agg:C1N71_08175, blas:BSY18_22, mety:MRY16398_53970, kin:AB182_06680, lis:LIL_20263